A KEGG organism pathway
Organism: Chromobacterium phragmitis IIBBL 112-1 (Prokaryotes > Bacteria > Betaproteobacteria > Chromobacterium)
Genes are placed on KEGG's reference pathway by orthology. The organism may not use every step.

[Reaction sequence 1]
1) L-Aspartate => 4-Phospho-L-aspartate. ATP + L-Aspartate <=> ADP + 4-Phospho-L-aspartate (R00480, EC 2.7.2.4). Catalysed by aspartate kinase: DK842_12625.
2) 4-Phospho-L-aspartate => L-Aspartate 4-semialdehyde. L-Aspartate 4-semialdehyde + Orthophosphate + NADP+ <=> 4-Phospho-L-aspartate + NADPH + H+ (R02291, EC 1.2.1.11). Catalysed by aspartate-semialdehyde dehydrogenase: DK842_20755, asd (DK842_20760).
3) L-Aspartate 4-semialdehyde <=> L-Homoserine. L-Homoserine + NAD+ <=> L-Aspartate 4-semialdehyde + NADH + H+ (R01773, EC 1.1.1.3). Catalysed by homoserine dehydrogenase: DK842_12515. Alternatively: L-Homoserine + NADP+ <=> L-Aspartate 4-semialdehyde + NADPH + H+ (R01775, EC 1.1.1.3). Catalysed by homoserine dehydrogenase: DK842_12515.
4) L-Homoserine => O-Phospho-L-homoserine. ATP + L-Homoserine <=> ADP + O-Phospho-L-homoserine (R01771, EC 2.7.1.39). Catalysed by homoserine kinase type II: DK842_05435.
5) O-Phospho-L-homoserine => L-Threonine. O-Phospho-L-homoserine + H2O <=> L-Threonine + Orthophosphate (R01466, EC 4.2.3.1). Catalysed by threonine synthase: DK842_12525.

[Reaction sequence 2]
1) 3-Phospho-D-glycerate <=> 3-Phosphonooxypyruvate. 3-Phospho-D-glycerate + NAD+ <=> 3-Phosphonooxypyruvate + NADH + H+ (R01513, EC 1.1.1.95). Catalysed by D-3-phosphoglycerate dehydrogenase / 2-oxoglutarate reductase: DK842_10170.
2) 3-Phosphonooxypyruvate <=> O-Phospho-L-serine. O-Phospho-L-serine + 2-Oxoglutarate <=> 3-Phosphonooxypyruvate + L-Glutamate (R04173, EC 2.6.1.52). Catalysed by phosphoserine aminotransferase: DK842_18835.
3) O-Phospho-L-serine => L-Serine. O-Phospho-L-serine + H2O <=> L-Serine + Orthophosphate (R00582, EC 3.1.3.3). Catalysed by phosphoserine phosphatase: serB (DK842_02505).

[Reaction sequence 3]
1) Glycine + Lipoylprotein <=> [Protein]-S8-aminomethyldihydrolipoyllysine + CO2 (R03425, EC 1.4.4.2). Catalysed by glycine cleavage system P protein (glycine dehydrogenase): gcvP (DK842_02095).
2) [Protein]-S8-aminomethyldihydrolipoyllysine + Tetrahydrofolate <=> Dihydrolipoylprotein + 5,10-Methylenetetrahydrofolate + Ammonia (R04125, EC 2.1.2.10). Catalysed by glycine cleavage system T protein (aminomethyltransferase): gcvT (DK842_02105).
3) Dihydrolipoylprotein => Lipoylprotein. Dihydrolipoylprotein + NAD+ <=> Lipoylprotein + NADH + H+ (R03815, EC 1.8.1.4). Catalysed by dihydrolipoyl dehydrogenase: lpdA (DK842_06665), lpdA (DK842_12920), DK842_17305.
4) From the substrate of step 2: Glycine + Tetrahydrofolate => Ammonia + 5,10-Methylenetetrahydrofolate. Glycine + Tetrahydrofolate + NAD+ <=> 5,10-Methylenetetrahydrofolate + Ammonia + CO2 + NADH + H+ (R01221, EC 1.4.1.27). Catalysed by glycine cleavage system P protein (glycine dehydrogenase): gcvP; dihydrolipoyl dehydrogenase: lpdA, DK842_17305; glycine cleavage system T protein (aminomethyltransferase): gcvT; glycine cleavage system H protein: gcvH (DK842_02100).

[Reaction sequence 4]
1) L-Serine + L-Homocysteine => L-Cystathionine. L-Serine + L-Homocysteine <=> L-Cystathionine + H2O (R01290, EC 4.2.1.22). Catalysed by cystathionine beta-synthase: DK842_01885.
2) L-Cystathionine <=> L-Cysteine. L-Cystathionine + H2O <=> L-Cysteine + Ammonia + 2-Oxobutanoate (R01001, EC 4.4.1.1). Catalysed by cystathionine gamma-lyase: DK842_01880.

[Further reactions]
  Glycine <=> L-Serine. 5,10-Methylenetetrahydrofolate + Glycine + H2O <=> Tetrahydrofolate + L-Serine (R00945, EC 2.1.2.1). Catalysed by glycine hydroxymethyltransferase: glyA (DK842_13965).
  L-Serine => Pyruvate. L-Serine <=> Pyruvate + Ammonia (R00220, EC 4.3.1.17, 4.3.1.19). Catalysed by L-serine dehydratase: DK842_21140, DK842_14615; threonine dehydratase: ilvA (DK842_00375), DK842_01120; L-serine/L-threonine ammonia-lyase: DK842_17365.
  L-Threonine <=> Glycine. L-Threonine <=> Glycine + Acetaldehyde (R00751, EC 4.1.2.48). Catalysed by threonine aldolase: DK842_09770.
  Glycine <=> L-2-Amino-3-oxobutanoic acid. Acetyl-CoA + Glycine <=> CoA + L-2-Amino-3-oxobutanoic acid (R00371, EC 2.3.1.29). Catalysed by glycine C-acetyltransferase: DK842_15515.
  Glycine <=> L-Allothreonine. L-Allothreonine <=> Glycine + Acetaldehyde (R06171, EC 4.1.2.48). Catalysed by threonine aldolase: DK842_09770.
  L-Allothreonine => L-2-Amino-3-oxobutanoic acid. L-Allothreonine + NADP+ <=> L-2-Amino-3-oxobutanoic acid + NADPH + H+ (R10851, EC 1.1.1.381). Catalysed by 3-hydroxy acid dehydrogenase / malonic semialdehyde reductase: DK842_00320.
  L-Threonine => 2-Oxobutanoate. L-Threonine <=> 2-Oxobutanoate + Ammonia (R00996, EC 4.3.1.19). Catalysed by threonine dehydratase: ilvA, DK842_01120; L-serine/L-threonine ammonia-lyase: DK842_17365.
  L-Threonine => L-2-Amino-3-oxobutanoic acid. L-Threonine + NAD+ <=> L-2-Amino-3-oxobutanoic acid + NADH + H+ (R01465, EC 1.1.1.103). Catalysed by threonine 3-dehydrogenase: DK842_15520.
  D-Serine <=> Pyruvate. D-Serine <=> Pyruvate + Ammonia (R00221, EC 4.3.1.18). Catalysed by D-serine dehydratase: dsdA (DK842_20200).
  L-Serine => L-Cysteine. L-Serine + Hydrogen sulfide <=> L-Cysteine + H2O (R00891, EC 4.2.1.22). Catalysed by cystathionine beta-synthase: DK842_01885.
  L-Serine => Phosphatidylserine. CDP-diacylglycerol + L-Serine <=> CMP + Phosphatidylserine (R01800, EC 2.7.8.8). Catalysed by CDP-diacylglycerol---serine O-phosphatidyltransferase: DK842_13105.
  L-Serine => L-Tryptophan. L-Serine + Indoleglycerol phosphate <=> L-Tryptophan + D-Glyceraldehyde 3-phosphate + H2O (R02722, EC 4.2.1.20). Catalysed by tryptophan synthase alpha chain: DK842_20725; tryptophan synthase beta chain: trpB (DK842_20730).
  D-Glycerate <=> Hydroxypyruvate. D-Glycerate + NAD+ <=> Hydroxypyruvate + NADH + H+ (R01388, EC 1.1.1.29, 1.1.1.81). Catalysed by glycerate dehydrogenase: DK842_04100; glyoxylate/hydroxypyruvate reductase: DK842_15870.
  D-Glycerate <=> Hydroxypyruvate. D-Glycerate + NADP+ <=> Hydroxypyruvate + NADPH + H+ (R01392, EC 1.1.1.79, 1.1.1.81). Catalysed by glyoxylate/hydroxypyruvate reductase: DK842_15870.
  D-Glycerate => 2-Phospho-D-glycerate. D-Glycerate + ATP <=> 2-Phospho-D-glycerate + ADP (R08572, EC 2.7.1.165). Catalysed by glycerate 2-kinase: DK842_03375.
  2-Phospho-D-glycerate <=> 3-Phospho-D-glycerate (R01518, EC 5.4.2.11, 5.4.2.12). Catalysed by 2,3-bisphosphoglycerate-independent phosphoglycerate mutase: DK842_01625; 2,3-bisphosphoglycerate-dependent phosphoglycerate mutase: DK842_01035.

This pathway is Glycine, serine and threonine metabolism - Chromobacterium phragmitis IIBBL 112-1.
KEGG pathway chri00260
Class: Metabolism > Amino acid metabolism

[Modules complete in this genome]
  Serine biosynthesis, glycerate-3P => serine (M00020)
  Cysteine biosynthesis, homocysteine + serine => cysteine (M00338)
  Threonine biosynthesis, aspartate => homoserine => threonine (M00018)
  Glycine cleavage system (M00621)
